Pathway: Mismatch repair - Nocardioides sp. Arc9.136
KEGG pathway nocr03430
Organism: Nocardioides sp. Arc9.136 (Prokaryotes > Bacteria > Actinomycetota > Nocardioides)
Projected from a reference pathway through KEGG orthologs, so not all of it need apply to this organism.
Only part of this genome's gene assignments is listed here.
Class: Genetic Information Processing > Replication and repair

DNA mismatch repair (MMR) is a highly conserved biological pathway that plays a key role in maintaining genomic stability. MMR corrects DNA mismatches generated during DNA replication, thereby preventing mutations from becoming permanent in dividing cells. MMR also suppresses homologous recombination and was recently shown to play a role in DNA damage signaling. Defects in MMR are associated with genome-wide instability, predisposition to certain types of cancer including HNPCC, resistance to certain chemotherapeutic agents, and abnormalities in meiosis and sterility in mammalian systems. The Escherichia coli MMR pathway has been extensively studied and is well characterized. In E. coli, the mismatch-activated MutS-MutL-ATP complex licenses MutH to incise the nearest unmethylated GATC sequence. UvrD and an exonuclease generate a gap. This gap is filled by pol III and DNA ligase. The GATC sites are then methylated by Dam. Several human MMR proteins have been identified based on their homology to E. coli MMR proteins. These include human homologs of MutS and MutL. Although E. coli MutS and MutL proteins are homodimers, human MutS and MutL homologs are heterodimers. The role of hemimethylated dGATC sites as a signal for strand discrimination is not conserved from E. coli to human. Human MMR is presumed to be nick-directed in vivo, and is thought to discriminate daughter and template strands using a strand-specific nick.

## Genes
- ligA (OSR43_06695): DNA ligase (NAD+) [K01972; EC 6.5.1.2]
- dnaE (OSR43_08235): DNA polymerase III subunit alpha [K02337; EC 2.7.7.7]
- dnaN (OSR43_00020): DNA polymerase III subunit beta [K02338; EC 2.7.7.7]
- holA (OSR43_14625): DNA polymerase III subunit delta [K02340; EC 2.7.7.7]
- xseA (OSR43_04970): exodeoxyribonuclease VII large subunit [K03601; EC 3.1.11.6]
- OSR43_04965: exodeoxyribonuclease VII small subunit [K03602; EC 3.1.11.6]
- OSR43_15820: ATP-dependent DNA helicase [K03657; EC 5.6.2.4]
- pcrA (OSR43_17200): DNA helicase PcrA [K03657; EC 5.6.2.4]
